BV (cumbof/muODE): L-arginine degradation VIII (arginine oxidase pathway)
Organism: an organism or community that the file does not name
3 reactions and 2 genes.

reaction | equation | compartment | EC | gene rule | PMID
rxn02274_c0: 2-oxo-5-Guanidinopentanoate carboxy-lyase | H+ + 2-Oxo-5-guanidinopentanoate -> CO2 + 4-Guanidinobutanal | cytosol | 4.1.1.75 | CP000139_1_2582 | -
rxn02273_c0: 4-Guanidinobutanal:NAD+ 1-oxidoreductase | H2O + NAD + 4-Guanidinobutanal <-> 2 H+ + NADH + 4-Guanidinobutanoate | cytosol | 1.2.1.54 | CP000139_1_1821 | -
rxn02817_c0: Oxoarginine decarboxylase | H+ + 2-Oxoarginine -> CO2 + 4-Guanidinobutanal | cytosol | 4.1.1.75 | CP000139_1_2582 | -

Genes: CP000139_1_1821, CP000139_1_2582